C_symbiosum (DriesClose/Validation-PaRMMoSaHN): tRNA charging
Organism: an organism or community that the file does not name
20 reactions and 23 genes.

1. L-Tyrosine:tRNA(Tyr) ligase (AMP-forming) (rxn06280_c0), EC 6.1.1.1
   ATP + L-Tyrosine + tRNA(Tyr) <-> PPi + H+ + AMP + L-Tyrosyl-tRNA(Tyr)  (cytosol)
   Genes: NOEMGP_08230

2. L-Alanine:tRNA(Ala) ligase (AMP-forming) (rxn06300_c0), EC 6.1.1.7
   ATP + L-Alanine + tRNA(Ala) <-> PPi + H+ + AMP + L-Alanyl-tRNA  (cytosol)
   Genes: NOEMGP_02235

3. L-Arginine:tRNA(Arg) ligase (AMP-forming) (rxn06432_c0), EC 6.1.1.19
   ATP + L-Arginine + tRNA(Arg) <-> PPi + H+ + AMP + L-Arginyl-tRNA  (cytosol)
   Genes: NOEMGP_04970

4. L-Asparagine:tRNA(Asn) ligase (AMP-forming) (rxn06434_c0), EC 6.1.1.22
   ATP + L-Asparagine + tRNA(Asn) <-> PPi + H+ + AMP + Asn-tRNA(Asn)  (cytosol)
   Genes: NOEMGP_02940 or NOEMGP_12855

5. L-Cysteine:tRNA(Cys) ligase (AMP-forming) (rxn06435_c0), EC 6.1.1.16
   ATP + L-Cysteine + tRNA(Cys) <-> PPi + H+ + AMP + L-Cysteinyl-tRNA(Cys)  (cytosol)
   Genes: NOEMGP_19480

6. L-Glutamine:tRNA(Gln) ligase (AMP-forming) (rxn06437_c0), EC 6.1.1.18
   ATP + L-Glutamine + tRNA(Gln) <-> PPi + H+ + AMP + Gln-tRNA(Gln)  (cytosol)
   Genes: NOEMGP_18290

7. Glycine:tRNA(Gly) ligase (AMP-forming) (rxn06438_c0), EC 6.1.1.14
   ATP + Glycine + tRNA(Gly) -> PPi + H+ + AMP + Glycyl-tRNA(Gly)  (cytosol)
   Genes: NOEMGP_21835

8. L-Histidine:tRNA(His) ligase (AMP-forming) (rxn06439_c0), EC 6.1.1.21
   ATP + L-Histidine + tRNA(His) <-> PPi + H+ + AMP + L-Histidyl-tRNA(His)  (cytosol)
   Genes: NOEMGP_18025

9. L-Isoleucine:tRNA(Ile) ligase (AMP-forming) (rxn06440_c0), EC 6.1.1.5
   ATP + L-Isoleucine + tRNA(Ile) -> PPi + H+ + AMP + L-Isoleucyl-tRNA(Ile)  (cytosol)
   Genes: NOEMGP_00210 or NOEMGP_04415 or NOEMGP_04895

10. L-Leucine:tRNA(Leu) ligase (AMP-forming) (rxn06441_c0), EC 6.1.1.4
   ATP + L-Leucine + tRNA(Leu) <-> PPi + H+ + AMP + L-Leucyl-tRNA  (cytosol)
   Genes: NOEMGP_00210

11. L-Methionine:tRNAMet ligase (AMP-forming) (rxn06443_c0), EC 6.1.1.10
   ATP + L-Methionine + tRNA(Met) <-> PPi + H+ + AMP + L-Methionyl-tRNA  (cytosol)
   Genes: NOEMGP_14535

12. L-Phenylalanine:tRNA(Ala) ligase (AMP-forming) (rxn06444_c0), EC 6.1.1.20
   ATP + L-Phenylalanine + tRNA(Phe) <-> PPi + H+ + AMP + L-Phenylalanyl-tRNA(Phe)  (cytosol)
   Genes: NOEMGP_00500 and NOEMGP_00505

13. L-Proline:tRNA(Pro) ligase (AMP-forming) (rxn06445_c0), EC 6.1.1.15
   ATP + L-Proline + tRNA(Pro) <-> PPi + 2 H+ + AMP + L-Prolyl-tRNA(Pro)  (cytosol)
   Genes: NOEMGP_11055

14. L-Serine:tRNA(Ser) ligase (AMP-forming) (rxn06446_c0), EC 6.1.1.11
   ATP + L-Serine + tRNA(Ser) <-> PPi + 2 H+ + AMP + L-Seryl-tRNA(Ser)  (cytosol)
   Genes: NOEMGP_01990

15. L-Threonine:tRNA(Thr) ligase (AMP-forming) (rxn06447_c0), EC 6.1.1.3
   ATP + L-Threonine + tRNA(Thr) <-> PPi + 2 H+ + AMP + L-Threonyl-tRNA(Thr)  (cytosol)
   Genes: NOEMGP_00630 or NOEMGP_05845

16. L-Tryptophan -tRNA(Trp) ligase (AMP-forming) (rxn06448_c0), EC 6.1.1.2
   ATP + L-Tryptophan + tRNA(Trp) -> PPi + H+ + AMP + L-Tryptophanyl-tRNA(Trp)  (cytosol)
   Genes: NOEMGP_09120

17. L-Valine:tRNAVal ligase (AMP-forming) (rxn06449_c0), EC 6.1.1.9
   ATP + L-Valine + tRNA(Val) <-> PPi + H+ + AMP + L-Valyl-tRNA(Val)  (cytosol)
   Genes: NOEMGP_04415 or NOEMGP_04895

18. L-Aspartate:tRNA(Asp) ligase (AMP-forming) (rxn06936_c0), EC 6.1.1.23
   ATP + L-Aspartate + tRNA(Asp) <-> PPi + H+ + AMP + L-Aspartyl-tRNA(Asp)  (cytosol)
   Genes: NOEMGP_02940 or NOEMGP_18030

19. L-Glutamate:tRNA(Glu) ligase (AMP-forming) (rxn06937_c0), EC 6.1.1.17
   ATP + L-Glutamate + tRNA-Glu -> PPi + H+ + AMP + L-Glutamyl-tRNA-Glu  (cytosol)
   Genes: NOEMGP_22455

20. Lysyl-tRNA synthetase (rxn08857_c0), EC 6.1.1.6
   ATP + L-Lysine + tRNA(Lys) <-> PPi + H+ + AMP + L-Lysine-tRNA (Lys)  (cytosol)
   Genes: NOEMGP_18655

Genes: NOEMGP_08230, NOEMGP_02235, NOEMGP_04970, NOEMGP_02940, NOEMGP_12855, NOEMGP_19480, NOEMGP_18290, NOEMGP_21835, NOEMGP_18025, NOEMGP_00210, NOEMGP_04415, NOEMGP_04895, NOEMGP_14535, NOEMGP_00500, NOEMGP_00505, NOEMGP_11055, NOEMGP_01990, NOEMGP_00630, NOEMGP_05845, NOEMGP_09120, NOEMGP_18030, NOEMGP_22455, NOEMGP_18655